# Carbon metabolism - Cryptotermes secundus (drywood termite)
KEGG pathway csec01200
Organism: Cryptotermes secundus (drywood termite) (Eukaryotes > Animals > Insects > other Insecta)
Genes are placed on KEGG's reference pathway by orthology. The organism may not use every step.
Class: Pathway map

Carbon metabolism is the most basic aspect of life. This map presents an overall view of central carbon metabolism, where the number of carbons is shown for each compound denoted by a circle, excluding a cofactor (CoA, CoM, THF, or THMPT) that is replaced by an asterisk. The map contains carbon utilization pathways of glycolysis (map00010), pentose phosphate pathway (map00030), and citrate cycle (map00020), and six known carbon fixation pathways (map00710 and map00720) as well as some pathways of methane metabolism (map00680). The six carbon fixation pathways are: (1) reductive pentose phosphate cycle (Calvin cycle) in plants and cyanobacteria that perform oxygenic photosynthesis, (2) reductive citrate cycle in photosynthetic green sulfur bacteria and some chemolithoautotrophs, (3) 3-hydroxypropionate bi-cycle in photosynthetic green nonsulfur bacteria, two variants of 4-hydroxybutyrate pathways in Crenarchaeota called (4) hydroxypropionate-hydroxybutyrate cycle and (5) dicarboxylate-hydroxybutyrate cycle, and (6) reductive acetyl-CoA pathway in methanogenic bacteria.

Pentose phosphate pathway (Pentose phosphate cycle) (module M00004, complete in this genome)
1) beta-D-Glucose 6-phosphate => D-Glucono-1,5-lactone 6-phosphate. beta-D-Glucose 6-phosphate + NADP+ <=> D-Glucono-1,5-lactone 6-phosphate + NADPH + H+ (R02736, EC 1.1.1.363, 1.1.1.49). Catalysed by glucose-6-phosphate 1-dehydrogenase: Zw (111864468). Alternatively: beta-D-Glucose 6-phosphate + NAD+ <=> D-Glucono-1,5-lactone 6-phosphate + NADH + H+ (R10907, EC 1.1.1.363). Catalysed by glucose-6-phosphate 1-dehydrogenase: Zw.
2) D-Glucono-1,5-lactone 6-phosphate => 6-Phospho-D-gluconate. D-Glucono-1,5-lactone 6-phosphate + H2O <=> 6-Phospho-D-gluconate (R02035, EC 3.1.1.31). Catalysed by 6-phosphogluconolactonase: 111875253.
3) 6-Phospho-D-gluconate => D-Ribulose 5-phosphate. 6-Phospho-D-gluconate + NADP+ <=> D-Ribulose 5-phosphate + CO2 + NADPH + H+ (R01528, EC 1.1.1.44). Catalysed by 6-phosphogluconate dehydrogenase: Pgd (111873567). Alternatively: 6-Phospho-D-gluconate + NAD+ <=> D-Ribulose 5-phosphate + CO2 + NADH + H+ (R10221, EC 1.1.1.343). Catalysed by 6-phosphogluconate dehydrogenase: Pgd.
4) D-Ribulose 5-phosphate <=> D-Xylulose 5-phosphate (R01529, EC 5.1.3.1). Catalysed by ribulose-phosphate 3-epimerase: Rpe (111874606).
5) From the product of step 3: D-Ribulose 5-phosphate <=> D-Ribose 5-phosphate. D-Ribose 5-phosphate <=> D-Ribulose 5-phosphate (R01056, EC 5.3.1.6). Catalysed by ribose 5-phosphate isomerase A: Rpi (111874521).
6) D-Ribose 5-phosphate + D-Xylulose 5-phosphate <=> Sedoheptulose 7-phosphate + D-Glyceraldehyde 3-phosphate. Sedoheptulose 7-phosphate + D-Glyceraldehyde 3-phosphate <=> D-Ribose 5-phosphate + D-Xylulose 5-phosphate (R01641, EC 2.2.1.1). Catalysed by transketolase: 111867063.
7) Sedoheptulose 7-phosphate + D-Glyceraldehyde 3-phosphate <=> D-Erythrose 4-phosphate + D-Fructose 6-phosphate (R08575, EC 2.2.1.2). Catalysed by transaldolase: Taldo (111861315).
8) D-Erythrose 4-phosphate + D-Xylulose 5-phosphate <=> D-Fructose 6-phosphate + D-Glyceraldehyde 3-phosphate. D-Fructose 6-phosphate + D-Glyceraldehyde 3-phosphate <=> D-Erythrose 4-phosphate + D-Xylulose 5-phosphate (R01067, EC 2.2.1.1). Catalysed by transketolase: 111867063.
9) D-Fructose 6-phosphate <=> alpha-D-Glucose 6-phosphate. alpha-D-Glucose 6-phosphate <=> D-Fructose 6-phosphate (R13199, EC 5.3.1.9). Catalysed by glucose-6-phosphate isomerase: Pgi (111870814).
10) alpha-D-Glucose 6-phosphate <=> beta-D-Glucose 6-phosphate (R02739, EC 5.3.1.9). Catalysed by glucose-6-phosphate isomerase: Pgi.

Glycolysis (Embden-Meyerhof pathway), glucose => pyruvate (module M00001, complete in this genome)
1) alpha-D-Glucose => alpha-D-Glucose 6-phosphate. ATP + alpha-D-Glucose <=> ADP + alpha-D-Glucose 6-phosphate (R01786, EC 2.7.1.1). Catalysed by hexokinase: 111864979, Hex-A (111875692). Alternatively: alpha-D-Glucose + ADP <=> alpha-D-Glucose 6-phosphate + AMP (R09085, EC 2.7.1.147). Catalysed by ADP-dependent glucokinase: 111866705.
2) alpha-D-Glucose 6-phosphate <=> D-Fructose 6-phosphate. Reaction R13199 (Pgi), as in step 9 of module M00004.
3) D-Fructose 6-phosphate => D-Fructose 1,6-bisphosphate. ATP + D-Fructose 6-phosphate <=> ADP + D-Fructose 1,6-bisphosphate (R00756, EC 2.7.1.11). Catalysed by 6-phosphofructokinase 1: Pfk (111866659).
4) D-Fructose 1,6-bisphosphate <=> Glycerone phosphate + D-Glyceraldehyde 3-phosphate (R01068, EC 4.1.2.13). Catalysed by fructose-bisphosphate aldolase, class I: Ald1 (111869413).
5) Glycerone phosphate <=> D-Glyceraldehyde 3-phosphate. D-Glyceraldehyde 3-phosphate <=> Glycerone phosphate (R01015, EC 5.3.1.1). Catalysed by triosephosphate isomerase (TIM): Tpi (111866942).
6) D-Glyceraldehyde 3-phosphate <=> 3-Phospho-D-glyceroyl phosphate. D-Glyceraldehyde 3-phosphate + Orthophosphate + NAD+ <=> 3-Phospho-D-glyceroyl phosphate + NADH + H+ (R01061, EC 1.2.1.12). Catalysed by glyceraldehyde 3-phosphate dehydrogenase (phosphorylating): 111869676.
7) 3-Phospho-D-glyceroyl phosphate <=> 3-Phospho-D-glycerate. ATP + 3-Phospho-D-glycerate <=> ADP + 3-Phospho-D-glyceroyl phosphate (R01512, EC 2.7.2.3). Catalysed by phosphoglycerate kinase: Pgk (111862434).
8) 3-Phospho-D-glycerate <=> 2-Phospho-D-glycerate. 2-Phospho-D-glycerate <=> 3-Phospho-D-glycerate (R01518, EC 5.4.2.11). Catalysed by 2,3-bisphosphoglycerate-dependent phosphoglycerate mutase: 111866253, 111872426.
9) 2-Phospho-D-glycerate <=> Phosphoenolpyruvate. 2-Phospho-D-glycerate <=> Phosphoenolpyruvate + H2O (R00658, EC 4.2.1.11). Catalysed by enolase 1/2/3: Eno (111868130).
10) Phosphoenolpyruvate => Pyruvate. ATP + Pyruvate <=> ADP + Phosphoenolpyruvate (R00200, EC 2.7.1.40). Catalysed by pyruvate kinase: 111870841.

Citrate cycle (TCA cycle, Krebs cycle) (module M00009, complete in this genome)
1) Acetyl-CoA + Oxaloacetate <=> Citrate. Citrate + CoA <=> Acetyl-CoA + H2O + Oxaloacetate (R00351, EC 2.3.3.1). Catalysed by citrate synthase: kdn (111874711).
2) Citrate => Isocitrate. Citrate <=> cis-Aconitate + H2O (R01325, EC 4.2.1.3). Catalysed by aconitate hydratase: 111861721, 111872569. Then: Isocitrate <=> cis-Aconitate + H2O (R01900, EC 4.2.1.3). Catalysed by aconitate hydratase: 111861721, 111872569. Alternatively: Citrate <=> Isocitrate (R01324, EC 4.2.1.3). Catalysed by aconitate hydratase: 111861721, 111872569.
3) Isocitrate => 2-Oxoglutarate. Isocitrate + NADP+ <=> Oxalosuccinate + NADPH + H+ (R01899, EC 1.1.1.42). Catalysed by isocitrate dehydrogenase: 111865492, Idh (111874571). Then: Oxalosuccinate <=> 2-Oxoglutarate + CO2 (R00268, EC 1.1.1.42). Catalysed by isocitrate dehydrogenase: 111865492, Idh. Alternatively: Isocitrate + NADP+ <=> 2-Oxoglutarate + CO2 + NADPH + H+ (R00267, EC 1.1.1.42). Catalysed by isocitrate dehydrogenase: 111865492, Idh. Alternatively: Isocitrate + NAD+ <=> 2-Oxoglutarate + CO2 + NADH + H+ (R00709, EC 1.1.1.41). Catalysed by isocitrate dehydrogenase (NAD+): Idh3g (111866158), Idh3b (111868188), Idh3a (111869897).
4) 2-Oxoglutarate + Enzyme N6-(lipoyl)lysine => [Dihydrolipoyllysine-residue succinyltransferase] S-succinyldihydrolipoyllysine. 2-Oxoglutarate + Thiamin diphosphate <=> 3-Carboxy-1-hydroxypropyl-ThPP + CO2 (R00621, EC 1.2.4.2). Catalysed by 2-oxoglutarate dehydrogenase E1 component: Nc73EF (111871787). Then: 3-Carboxy-1-hydroxypropyl-ThPP + Enzyme N6-(lipoyl)lysine <=> [Dihydrolipoyllysine-residue succinyltransferase] S-succinyldihydrolipoyllysine + Thiamin diphosphate (R03316, EC 1.2.4.2). Catalysed by 2-oxoglutarate dehydrogenase E1 component: Nc73EF. Alternatively: 2-Oxoglutarate + Enzyme N6-(lipoyl)lysine <=> [Dihydrolipoyllysine-residue succinyltransferase] S-succinyldihydrolipoyllysine + CO2 (R01700, EC 1.2.4.2). Catalysed by 2-oxoglutarate dehydrogenase E1 component: Nc73EF.
5) [Dihydrolipoyllysine-residue succinyltransferase] S-succinyldihydrolipoyllysine => Succinyl-CoA + Enzyme N6-(dihydrolipoyl)lysine. Succinyl-CoA + Enzyme N6-(dihydrolipoyl)lysine <=> CoA + [Dihydrolipoyllysine-residue succinyltransferase] S-succinyldihydrolipoyllysine (R02570, EC 2.3.1.61). Catalysed by 2-oxoglutarate dehydrogenase E2 component (dihydrolipoamide succinyltransferase): 111866955.
6) Enzyme N6-(dihydrolipoyl)lysine => Enzyme N6-(lipoyl)lysine. Enzyme N6-(dihydrolipoyl)lysine + NAD+ <=> Enzyme N6-(lipoyl)lysine + NADH + H+ (R07618, EC 1.8.1.4). Catalysed by dihydrolipoyl dehydrogenase: 111870532.
7) Succinyl-CoA <=> Succinate. ATP + Succinate + CoA <=> ADP + Orthophosphate + Succinyl-CoA (R00405, EC 6.2.1.5). Catalysed by succinyl-CoA synthetase alpha subunit: 117282144. Alternatively: GTP + Succinate + CoA <=> GDP + Orthophosphate + Succinyl-CoA (R00432, EC 6.2.1.4). Catalysed by succinyl-CoA synthetase alpha subunit: 111865688; succinyl-CoA synthetase beta subunit: 111865144, ScsbetaG (111867069), 111867299. Alternatively: ITP + Succinate + CoA <=> IDP + Orthophosphate + Succinyl-CoA (R00727, EC 6.2.1.4). Catalysed by succinyl-CoA synthetase alpha subunit: 111865688; succinyl-CoA synthetase beta subunit: 111865144, ScsbetaG, 111867299.
8) Succinate <=> Fumarate. Quinone + Succinate <=> Hydroquinone + Fumarate (R02164, EC 1.3.5.1). Catalysed by succinate dehydrogenase (ubiquinone) flavoprotein subunit: SdhA (111869027); succinate dehydrogenase (ubiquinone) iron-sulfur subunit: 111868927; succinate dehydrogenase (ubiquinone) cytochrome b560 subunit: 111872742; succinate dehydrogenase (ubiquinone) membrane anchor subunit: SdhD (111870290).
9) Fumarate <=> (S)-Malate. (S)-Malate <=> Fumarate + H2O (R01082, EC 4.2.1.2). Catalysed by fumarate hydratase, class II: 111867794.
10) (S)-Malate <=> Oxaloacetate. (S)-Malate + NAD+ <=> Oxaloacetate + NADH + H+ (R00342, EC 1.1.1.37). Catalysed by malate dehydrogenase: Mdh1 (111874998); malate dehydrogenase: Mdh2 (111869430).

Glycine cleavage system (module M00621, complete in this genome)
1) Glycine + Lipoylprotein <=> [Protein]-S8-aminomethyldihydrolipoyllysine + CO2 (R03425, EC 1.4.4.2). Catalysed by glycine cleavage system P protein (glycine dehydrogenase): 111872921.
2) [Protein]-S8-aminomethyldihydrolipoyllysine + Tetrahydrofolate <=> Dihydrolipoylprotein + 5,10-Methylenetetrahydrofolate + Ammonia (R04125, EC 2.1.2.10). Catalysed by glycine cleavage system T protein (aminomethyltransferase): 111861646.
3) Dihydrolipoylprotein => Lipoylprotein. Dihydrolipoylprotein + NAD+ <=> Lipoylprotein + NADH + H+ (R03815, EC 1.8.1.4). Catalysed by dihydrolipoyl dehydrogenase: 111870532.
4) From the substrate of step 2: Glycine + Tetrahydrofolate => Ammonia + 5,10-Methylenetetrahydrofolate. Glycine + Tetrahydrofolate + NAD+ <=> 5,10-Methylenetetrahydrofolate + Ammonia + CO2 + NADH + H+ (R01221, EC 1.4.1.27). Catalysed by glycine cleavage system P protein (glycine dehydrogenase): 111872921; dihydrolipoyl dehydrogenase: 111870532; glycine cleavage system T protein (aminomethyltransferase): 111861646; glycine cleavage system H protein: ppl (111866959).

Serine biosynthesis, glycerate-3P => serine (module M00020, complete in this genome)
1) 3-Phospho-D-glycerate => 3-Phosphonooxypyruvate. 3-Phospho-D-glycerate + NAD+ <=> 3-Phosphonooxypyruvate + NADH + H+ (R01513, EC 1.1.1.95). Catalysed by D-3-phosphoglycerate dehydrogenase / 2-oxoglutarate reductase: 111864735.
2) 3-Phosphonooxypyruvate => O-Phospho-L-serine. O-Phospho-L-serine + 2-Oxoglutarate <=> 3-Phosphonooxypyruvate + L-Glutamate (R04173, EC 2.6.1.52). Catalysed by phosphoserine aminotransferase: 111861928.
3) O-Phospho-L-serine => L-Serine. O-Phospho-L-serine + H2O <=> L-Serine + Orthophosphate (R00582, EC 3.1.3.3). Catalysed by phosphoserine phosphatase: aay (111862926).

Reductive pentose phosphate cycle (Calvin cycle) (module M00165, partly present)
1) CO2 + D-Ribulose 1,5-bisphosphate => 3-Phospho-D-glycerate. Reaction R00024. No gene is listed for this step.
2) 3-Phospho-D-glycerate <=> 3-Phospho-D-glyceroyl phosphate. Reaction R01512 (Pgk), as in step 7 of module M00001.
3) 3-Phospho-D-glyceroyl phosphate <=> D-Glyceraldehyde 3-phosphate. Reaction R01061 (111869676), as in step 6 of module M00001.
4) D-Glyceraldehyde 3-phosphate <=> Glycerone phosphate. Reaction R01015 (Tpi), as in step 5 of module M00001.
5) D-Glyceraldehyde 3-phosphate + Glycerone phosphate <=> D-Fructose 1,6-bisphosphate. Reaction R01068 (Ald1), as in step 4 of module M00001.
6) D-Fructose 1,6-bisphosphate => D-Fructose 6-phosphate. D-Fructose 1,6-bisphosphate + H2O <=> D-Fructose 6-phosphate + Orthophosphate (R00762, EC 3.1.3.11). Catalysed by fructose-1,6-bisphosphatase I: fbp (111865578), 117283079.
7) D-Fructose 6-phosphate + D-Glyceraldehyde 3-phosphate <=> D-Erythrose 4-phosphate + D-Xylulose 5-phosphate. Reaction R01067 (111867063), as in step 8 of module M00004.
8) D-Erythrose 4-phosphate + Glycerone phosphate => Sedoheptulose 1,7-bisphosphate. Sedoheptulose 1,7-bisphosphate <=> Glycerone phosphate + D-Erythrose 4-phosphate (R01829, EC 4.1.2.13). Catalysed by fructose-bisphosphate aldolase, class I: Ald1.
9) From the product of step 7: D-Erythrose 4-phosphate + D-Fructose 6-phosphate <=> Sedoheptulose 7-phosphate + D-Glyceraldehyde 3-phosphate. Reaction R08575 (Taldo), as in step 7 of module M00004.
10) From the product of step 8: Sedoheptulose 1,7-bisphosphate => Sedoheptulose 7-phosphate. Reaction R01845. No gene is listed for this step.
11) Sedoheptulose 7-phosphate + D-Glyceraldehyde 3-phosphate <=> D-Ribose 5-phosphate + D-Xylulose 5-phosphate. Reaction R01641 (111867063), as in step 6 of module M00004.
12) D-Ribose 5-phosphate <=> D-Ribulose 5-phosphate. Reaction R01056 (Rpi), as in step 5 of module M00004.
13) From the product of step 11: D-Xylulose 5-phosphate <=> D-Ribulose 5-phosphate. Reaction R01529 (Rpe), as in step 4 of module M00004.
14) D-Ribulose 5-phosphate => D-Ribulose 1,5-bisphosphate. Reaction R01523. No gene is listed for this step.

Photorespiration (module M00532, partly present)
1) D-Ribulose 1,5-bisphosphate => 2-Phosphoglycolate + 3-Phospho-D-glycerate. Reaction R03140. No gene is listed for this step.
2) 2-Phosphoglycolate => Glycolate. 2-Phosphoglycolate + H2O <=> Glycolate + Orthophosphate (R01334, EC 3.1.3.18). Catalysed by phosphoglycolate phosphatase: 111862716, 111862749.
3) Glycolate + Oxygen <=> Glyoxylate + Hydrogen peroxide (R00475, EC 1.1.3.15). Catalysed by (S)-2-hydroxy-acid oxidase: Hao (111864071).
4) Hydrogen peroxide => Oxygen. 2 Hydrogen peroxide <=> Oxygen + 2 H2O (R00009, EC 1.11.1.6). Catalysed by catalase: 111861276, 111861593, 111870470.
5) From the product of step 3: Glyoxylate + L-Glutamate => 2-Oxoglutarate + Glycine. Glycine + 2-Oxoglutarate <=> Glyoxylate + L-Glutamate (R00372, EC 2.6.1.44). Catalysed by alanine-glyoxylate transaminase / (R)-3-amino-2-methylpropionate-pyruvate transaminase: 111866740; alanine-glyoxylate transaminase / serine-glyoxylate transaminase / serine-pyruvate transaminase: Agxt (111864525).
  Alternative to step 5: Glyoxylate => Glycine. L-Alanine + Glyoxylate <=> Pyruvate + Glycine (R00369, EC 2.6.1.44). Catalysed by alanine-glyoxylate transaminase / (R)-3-amino-2-methylpropionate-pyruvate transaminase: 111866740; alanine-glyoxylate transaminase / serine-glyoxylate transaminase / serine-pyruvate transaminase: Agxt.
6) Glycine => L-Serine. 5,10-Methylenetetrahydrofolate + Glycine + H2O <=> Tetrahydrofolate + L-Serine (R00945, EC 2.1.2.1). Catalysed by glycine hydroxymethyltransferase: 111871222, Shmt (111873119).
7) L-Serine + Glyoxylate <=> Hydroxypyruvate + Glycine (R00588, EC 2.6.1.45). Catalysed by alanine-glyoxylate transaminase / serine-glyoxylate transaminase / serine-pyruvate transaminase: Agxt.
8) Hydroxypyruvate => D-Glycerate. Reaction R01388 or R01392. No gene is listed for this step.
9) D-Glycerate => 3-Phospho-D-glycerate. Reaction R01514. No gene is listed for this step.
10) From the product of step 7: Glycine => Ammonia. Reaction R01221 (111872921, 111870532, 111861646, ppl), as in step 4 of module M00621.

Malonate semialdehyde pathway, propanoyl-CoA => acetyl-CoA (module M00013, partly present)
1) Propanoyl-CoA => Propenoyl-CoA. Electron-transferring flavoprotein + Propanoyl-CoA <=> Reduced electron-transferring flavoprotein + Propenoyl-CoA (R04432, EC 1.3.8.1). Catalysed by butyryl-CoA dehydrogenase: 111861710, Arc42 (111862573).
2) Propenoyl-CoA => 3-Hydroxypropionyl-CoA. 3-Hydroxypropionyl-CoA <=> Propenoyl-CoA + H2O (R03045, EC 4.2.1.17). Catalysed by enoyl-CoA hydratase: Echs1 (111864926).
3) 3-Hydroxypropionyl-CoA => 3-Hydroxypropanoate. 3-Hydroxypropanoate + CoA <=> 3-Hydroxypropionyl-CoA + H2O (R03158, EC 3.1.2.4). Catalysed by 3-hydroxyisobutyryl-CoA hydrolase: Hibch (111868804).
4) 3-Hydroxypropanoate => 3-Oxopropanoate. Reaction R01608. No gene is listed for this step.
5) 3-Oxopropanoate => Acetyl-CoA. 3-Oxopropanoate + CoA + NAD+ <=> Acetyl-CoA + CO2 + NADH + H+ (R00705, EC 1.2.1.18, 1.2.1.27). Catalysed by malonate-semialdehyde dehydrogenase (acetylating) / methylmalonate-semialdehyde dehydrogenase: 111874199. Alternatively: 3-Oxopropanoate + CoA + NADP+ <=> Acetyl-CoA + CO2 + NADPH + H+ (R00706, EC 1.2.1.18). Catalysed by malonate-semialdehyde dehydrogenase (acetylating) / methylmalonate-semialdehyde dehydrogenase: 111874199.

Further reactions
  Propanoyl-CoA => (S)-Methylmalonyl-CoA. ATP + Propanoyl-CoA + HCO3- <=> ADP + Orthophosphate + (S)-Methylmalonyl-CoA (R01859, EC 6.4.1.3). Catalysed by propionyl-CoA carboxylase alpha subunit: 111869723; propionyl-CoA carboxylase beta subunit: 111869081.
  Crotonoyl-CoA <=> (S)-3-Hydroxybutanoyl-CoA. (S)-3-Hydroxybutanoyl-CoA <=> Crotonoyl-CoA + H2O (R03026, EC 4.2.1.17). Catalysed by enoyl-CoA hydratase: Echs1.
  Acetoacetyl-CoA <=> Acetyl-CoA. 2 Acetyl-CoA <=> CoA + Acetoacetyl-CoA (R00238, EC 2.3.1.9). Catalysed by acetyl-CoA C-acetyltransferase: Acat2 (111868858), Acat1 (111875195).
  Pyruvate => Oxaloacetate. ATP + Pyruvate + HCO3- <=> ADP + Orthophosphate + Oxaloacetate (R00344, EC 6.4.1.1). Catalysed by pyruvate carboxylase: PCB (111864904).
  D-Glycerate => 2-Phospho-D-glycerate. D-Glycerate + ATP <=> 2-Phospho-D-glycerate + ADP (R08572, EC 2.7.1.165). Catalysed by glycerate 2-kinase: 111873866.
  Oxaloacetate <=> L-Aspartate. L-Aspartate + 2-Oxoglutarate <=> Oxaloacetate + L-Glutamate (R00355, EC 2.6.1.1). Catalysed by aspartate aminotransferase, cytoplasmic: Got1 (111869275), 111869278; aspartate aminotransferase, mitochondrial: Got2 (111868579).
  Pyruvate <=> L-Alanine. L-Alanine + 2-Oxoglutarate <=> Pyruvate + L-Glutamate (R00258, EC 2.6.1.2). Catalysed by alanine transaminase: 111862482.
  Acetate => Acetyl-CoA. ATP + Acetate + CoA <=> AMP + Diphosphate + Acetyl-CoA (R00235, EC 6.2.1.1). Catalysed by acetyl-CoA synthetase: AcCoAS (111866808).
  (S)-Malate <=> Pyruvate + CO2. (S)-Malate + NADP+ <=> Pyruvate + CO2 + NADPH + H+ (R00216, EC 1.1.1.40). Catalysed by malate dehydrogenase (oxaloacetate-decarboxylating)(NADP+): Men-b (111870704), 111870706.
  D-Ribose 5-phosphate <=> 5-Phospho-alpha-D-ribose 1-diphosphate. ATP + D-Ribose 5-phosphate <=> AMP + 5-Phospho-alpha-D-ribose 1-diphosphate (R01049, EC 2.7.6.1). Catalysed by ribose-phosphate pyrophosphokinase: Prps (111873925).
  2-Oxoglutarate <=> L-Glutamate. L-Glutamate + NADP+ + H2O <=> 2-Oxoglutarate + Ammonia + NADPH + H+ (R00248, EC 1.4.1.3). Catalysed by glutamate dehydrogenase (NAD(P)+): Gdh (111871522).
  Pyruvate => Acetyl-CoA. Pyruvate + CoA + NAD+ <=> Acetyl-CoA + CO2 + NADH + H+ (R00209, EC 1.2.1.104). Catalysed by pyruvate dehydrogenase E1 component subunit alpha: 111870298, 111872189; pyruvate dehydrogenase E1 component subunit beta: Pdhb (111873187); dihydrolipoyl dehydrogenase: 111870532; pyruvate dehydrogenase E2 component (dihydrolipoyllysine-residue acetyltransferase): muc (111869003), 111871200.
  Butanoyl-CoA => Crotonoyl-CoA. Butanoyl-CoA + FAD <=> FADH2 + Crotonoyl-CoA (R01175, EC 1.3.8.1). Catalysed by butyryl-CoA dehydrogenase: 111861710, Arc42.
  2-Oxoglutarate => Succinyl-CoA. 2-Oxoglutarate + CoA + NAD+ <=> Succinyl-CoA + CO2 + NADH + H+ (R08549, EC 1.2.1.105). Catalysed by 2-oxoglutarate dehydrogenase E1 component: Nc73EF; dihydrolipoyl dehydrogenase: 111870532; 2-oxoglutarate dehydrogenase E2 component (dihydrolipoamide succinyltransferase): 111866955.
  alpha-D-Glucose 6-phosphate <=> beta-D-Fructose 6-phosphate (R02740, EC 5.3.1.9). Catalysed by glucose-6-phosphate isomerase: Pgi.
  L-Serine => Ammonia + Pyruvate. L-Serine <=> Pyruvate + Ammonia (R00220, EC 4.3.1.17, 4.3.1.19). Catalysed by threonine dehydratase: 111870557; L-serine/L-threonine ammonia-lyase: 111862567, 111869431.
  Formaldehyde => Formate. S-Formylglutathione + H2O <=> Formate + Glutathione (R00527, EC 3.1.2.12). Catalysed by S-formylglutathione hydrolase: 111868104.
  Formaldehyde => Formate. S-(Hydroxymethyl)glutathione + NAD+ <=> S-Formylglutathione + NADH + H+ (R06983, EC 1.1.1.284). Catalysed by S-(hydroxymethyl)glutathione dehydrogenase / alcohol dehydrogenase: Fdh (111875490).
  D-Glucono-1,5-lactone => D-Gluconic acid. D-Glucono-1,5-lactone + H2O <=> D-Gluconic acid (R01519, EC 3.1.1.17). Catalysed by gluconolactonase: 111871232, 111871614, 111871616.

Modules complete in this genome
  Serine biosynthesis, glycerate-3P => serine (M00020)
  Citrate cycle, first carbon oxidation, oxaloacetate => 2-oxoglutarate (M00010)
  Citrate cycle, second carbon oxidation, 2-oxoglutarate => oxaloacetate (M00011)
  Glycolysis, core module involving three-carbon compounds (M00002)
  Pentose phosphate pathway (Pentose phosphate cycle) (M00004)
  PRPP biosynthesis, ribose-5P => PRPP (M00005)
  Pentose phosphate pathway, oxidative phase, glucose-6P => ribulose-5P (M00006)
  Glycolysis (Embden-Meyerhof pathway), glucose => pyruvate (M00001)
  Pentose phosphate pathway, non-oxidative phase, fructose-6P => ribose-5P (M00007)
  Citrate cycle (TCA cycle, Krebs cycle) (M00009)
  Glycine cleavage system (M00621)
  Pyruvate oxidation, pyruvate => acetyl-CoA (M00307)
